Metabolic pathways - Cloacibacillus porcorum (part 3 of 6)
KEGG pathway cpor01100
Organism: Cloacibacillus porcorum (Prokaryotes > Bacteria > Synergistota > Cloacibacillus)
Derived from the reference map by orthology, which does not show that the pathway is active here.

## Pimeloyl-ACP biosynthesis, BioC-BioH pathway, malonyl-ACP => pimeloyl-ACP (module M00572, partly present)
6) Glutaryl-[acp] methyl ester <=> 3-Ketopimeloyl-[acp] methyl ester. Glutaryl-[acp] methyl ester + Malonyl-[acyl-carrier protein] <=> 3-Ketopimeloyl-[acp] methyl ester + CO2 + Acyl-carrier protein (R10119, EC 2.3.1.179). Catalysed by 3-oxoacyl-[acyl-carrier-protein] synthase II: BED41_06195.
7) 3-Ketopimeloyl-[acp] methyl ester <=> 3-Hydroxypimeloyl-[acp] methyl ester. 3-Ketopimeloyl-[acp] methyl ester + NADPH + H+ <=> 3-Hydroxypimeloyl-[acp] methyl ester + NADP+ (R10120, EC 1.1.1.100). Catalysed by 3-oxoacyl-[acyl-carrier protein] reductase: BED41_06185.
8) 3-Hydroxypimeloyl-[acp] methyl ester <=> Enoylpimeloyl-[acp] methyl ester. 3-Hydroxypimeloyl-[acp] methyl ester <=> Enoylpimeloyl-[acp] methyl ester + H2O (R10121, EC 4.2.1.59). Catalysed by 3-hydroxyacyl-[acyl-carrier-protein] dehydratase: BED41_08240.
9) Enoylpimeloyl-[acp] methyl ester <=> Pimeloyl-[acyl-carrier protein] methyl ester. Reaction R10122. No gene is listed for this step.
10) Pimeloyl-[acyl-carrier protein] methyl ester <=> Pimeloyl-[acyl-carrier protein]. Reaction R09725. No gene is listed for this step.

## Adenine ribonucleotide degradation, AMP => Urate (module M00958, partly present)
1) AMP <=> IMP. Reaction R00181. No gene is listed for this step.
2) IMP <=> Inosine. IMP + H2O <=> Inosine + Orthophosphate (R01126, EC 3.1.3.5). Catalysed by 5'/3'-nucleotidase: BED41_10830; 5'-nucleotidase / UDP-sugar diphosphatase: BED41_12065.
3) From the substrate of step 1: AMP <=> Adenosine. AMP + H2O <=> Adenosine + Orthophosphate (R00183, EC 3.1.3.5). Catalysed by 5'/3'-nucleotidase: BED41_10830; 5'-nucleotidase / UDP-sugar diphosphatase: BED41_12065.
4) Adenosine <=> Inosine. Adenosine + H2O <=> Inosine + Ammonia (R01560, EC 3.5.4.4). Catalysed by purine-nucleoside/S-methyl-5'-thioadenosine phosphorylase / adenosine deaminase: BED41_08040.
5) Inosine <=> Hypoxanthine. Inosine + Orthophosphate <=> Hypoxanthine + alpha-D-Ribose 1-phosphate (R01863, EC 2.4.2.1). Catalysed by purine-nucleoside phosphorylase: BED41_09590; purine-nucleoside/S-methyl-5'-thioadenosine phosphorylase / adenosine deaminase: BED41_08040; purine/pyrimidine-nucleoside phosphorylase: BED41_02915, BED41_04390.
6) Hypoxanthine <=> Xanthine. Hypoxanthine + NAD+ + H2O <=> Xanthine + NADH + H+ (R01768, EC 1.17.1.4). Catalysed by xanthine dehydrogenase FAD-binding subunit: BED41_04880, BED41_09260; xanthine dehydrogenase small subunit: BED41_12980.
7) Xanthine <=> Urate. Xanthine + NAD+ + H2O <=> Urate + NADH + H+ (R02103, EC 1.17.1.4). Catalysed by xanthine dehydrogenase FAD-binding subunit: BED41_04880, BED41_09260; xanthine dehydrogenase small subunit: BED41_12980.

## Reductive acetyl-CoA pathway (Wood-Ljungdahl pathway) (module M00377, partly present)
1) CO2 <=> CO. CO + H2O + 2 Oxidized ferredoxin <=> CO2 + 2 Reduced ferredoxin + 2 H+ (R07157, EC 1.2.7.4). Catalysed by anaerobic carbon-monoxide dehydrogenase iron sulfur subunit: BED41_06290; anaerobic carbon-monoxide dehydrogenase catalytic subunit: BED41_06285.
2) From the substrate of step 1: CO2 <=> Formate. Reaction R00134 or R12754. No gene is listed for this step.
3) Formate + Tetrahydrofolate <=> 10-Formyltetrahydrofolate. Tetrahydrofolate + Formate + ATP <=> ADP + Orthophosphate + 10-Formyltetrahydrofolate (R00943, EC 6.3.4.3). Catalysed by formate--tetrahydrofolate ligase: BED41_03790.
4) 10-Formyltetrahydrofolate <=> 5,10-Methenyltetrahydrofolate. 5,10-Methenyltetrahydrofolate + H2O <=> 10-Formyltetrahydrofolate + H+ (R01655, EC 3.5.4.9). Catalysed by methylenetetrahydrofolate dehydrogenase (NADP+) / methenyltetrahydrofolate cyclohydrolase: BED41_11545; methenyltetrahydrofolate cyclohydrolase: BED41_07855.
5) 5,10-Methenyltetrahydrofolate <=> 5,10-Methylenetetrahydrofolate. 5,10-Methylenetetrahydrofolate + NADP+ <=> 5,10-Methenyltetrahydrofolate + NADPH (R01220, EC 1.5.1.5). Catalysed by methylenetetrahydrofolate dehydrogenase (NADP+) / methenyltetrahydrofolate cyclohydrolase: BED41_11545.
6) 5,10-Methylenetetrahydrofolate <=> 5-Methyltetrahydrofolate. 5-Methyltetrahydrofolate + NAD+ <=> 5,10-Methylenetetrahydrofolate + NADH + H+ (R07168, EC 1.5.1.54). Catalysed by methylenetetrahydrofolate reductase (NADH): BED41_02120.
7) CO + 5-Methyltetrahydrofolate => Tetrahydrofolate + Acetyl-CoA. Reaction R02289 then R08433 or R10243. No gene is listed for this step.

## Tryptophan biosynthesis, chorismate => tryptophan (module M00023, partly present)
1) Chorismate <=> Anthranilate. Reaction R00985 or R00986. No gene is listed for this step.
2) Anthranilate <=> N-(5-Phospho-D-ribosyl)anthranilate. N-(5-Phospho-D-ribosyl)anthranilate + Diphosphate <=> Anthranilate + 5-Phospho-alpha-D-ribose 1-diphosphate (R01073, EC 2.4.2.18). Catalysed by anthranilate phosphoribosyltransferase: BED41_09145.
3) N-(5-Phospho-D-ribosyl)anthranilate <=> 1-(2-Carboxyphenylamino)-1-deoxy-D-ribulose 5-phosphate (R03509, EC 5.3.1.24). Catalysed by phosphoribosylanthranilate isomerase: BED41_09135.
4) 1-(2-Carboxyphenylamino)-1-deoxy-D-ribulose 5-phosphate <=> Indoleglycerol phosphate. 1-(2-Carboxyphenylamino)-1-deoxy-D-ribulose 5-phosphate <=> Indoleglycerol phosphate + CO2 + H2O (R03508, EC 4.1.1.48). Catalysed by indole-3-glycerol phosphate synthase: BED41_09140.
5) Indoleglycerol phosphate <=> L-Tryptophan. L-Serine + Indoleglycerol phosphate <=> L-Tryptophan + D-Glyceraldehyde 3-phosphate + H2O (R02722, EC 4.2.1.20). Catalysed by tryptophan synthase alpha chain: BED41_09125; tryptophan synthase beta chain: BED41_07155, BED41_09130.

## Guanine ribonucleotide biosynthesis, IMP => GDP,GTP (module M00050, partly present)
1) IMP <=> Xanthosine 5'-phosphate. IMP + NAD+ + H2O <=> Xanthosine 5'-phosphate + NADH + H+ (R01130, EC 1.1.1.205). Catalysed by IMP dehydrogenase: BED41_09285.
2) Xanthosine 5'-phosphate <=> GMP. ATP + Xanthosine 5'-phosphate + Ammonia <=> AMP + Diphosphate + GMP (R01230, EC 6.3.5.2). Catalysed by GMP synthase (glutamine-hydrolysing): BED41_05755. Alternatively: ATP + Xanthosine 5'-phosphate + L-Glutamine + H2O <=> AMP + Diphosphate + GMP + L-Glutamate (R01231, EC 6.3.5.2). Catalysed by GMP synthase (glutamine-hydrolysing): BED41_05755.
3) GMP <=> GDP. ATP + GMP <=> ADP + GDP (R00332, EC 2.7.4.8). Catalysed by guanylate kinase: BED41_10685.
4) GDP <=> GTP. Reaction R00330. No gene is listed for this step.

## Ornithine biosynthesis, mediated by LysW, glutamate => ornithine (module M00763, partly present)
1) L-Glutamate <=> LysW-L-glutamate. Reaction R10929. No gene is listed for this step.
2) LysW-L-glutamate <=> LysW-L-glutamyl 5-phosphate. LysW-L-glutamate + ATP <=> LysW-L-glutamyl 5-phosphate + ADP (R10930, EC 2.7.2.19). Catalysed by [amino group carrier protein]-L-2-aminoadipate/L-glutamate 6-kinase: BED41_13060.
3) LysW-L-glutamyl 5-phosphate <=> LysW-L-glutamate 5-semialdehyde. LysW-L-glutamyl 5-phosphate + NADPH + H+ <=> LysW-L-glutamate 5-semialdehyde + NADP+ + Orthophosphate (R10931, EC 1.2.1.106). Catalysed by [amino group carrier protein]-6-phospho-L-2-aminoadipate/5-phospho-L-glutamate reductase: BED41_13055.
4) LysW-L-glutamate 5-semialdehyde <=> LysW-L-ornithine. LysW-L-glutamate 5-semialdehyde + L-Glutamate <=> LysW-L-ornithine + 2-Oxoglutarate (R10932, EC 2.6.1.-). Catalysed by [amino-group carrier protein]-gamma-(L-lysyl/L-ornithyl)-L-glutamate aminotransferase: BED41_13065.
5) LysW-L-ornithine <=> L-Ornithine. LysW-L-ornithine + H2O <=> L-Ornithine + alpha-Aminoadipate carrier protein LysW (R10933, EC 3.5.1.132). Catalysed by [amino group carrier protein]-lysine/ornithine hydrolase: BED41_13070.

## Methanogenesis, methylamine/dimethylamine/trimethylamine => methane (module M00563, partly present)
1) Methylamine <=> 2-(Methylthio)ethanesulfonate. Methylamine + Coenzyme M <=> Ammonia + 2-(Methylthio)ethanesulfonate (R09998, EC 2.1.1.247, 2.1.1.248). Catalysed by [methyl-Co(III) methylamine-specific corrinoid protein]:coenzyme M methyltransferase: BED41_14920; methylamine---corrinoid protein Co-methyltransferase: BED41_14915.
2) New starting compound: Dimethylamine <=> 2-(Methylthio)ethanesulfonate. Dimethylamine + Coenzyme M <=> 2-(Methylthio)ethanesulfonate + Methylamine (R09999, EC 2.1.1.247). Catalysed by [methyl-Co(III) methylamine-specific corrinoid protein]:coenzyme M methyltransferase: BED41_14920; dimethylamine corrinoid protein: BED41_14910.
3) New starting compound: Trimethylamine <=> 2-(Methylthio)ethanesulfonate. Trimethylamine + Coenzyme M <=> 2-(Methylthio)ethanesulfonate + Dimethylamine (R09124, EC 2.1.1.247, 2.1.1.250). Catalysed by [methyl-Co(III) methylamine-specific corrinoid protein]:coenzyme M methyltransferase: BED41_14920; trimethylamine---corrinoid protein Co-methyltransferase: BED41_15000.
4) 2-(Methylthio)ethanesulfonate + Coenzyme B <=> Methane + Coenzyme M 7-mercaptoheptanoylthreonine-phosphate heterodisulfide. Reaction R04541. No gene is listed for this step.
5) Coenzyme M 7-mercaptoheptanoylthreonine-phosphate heterodisulfide <=> Coenzyme B. Coenzyme B + Coenzyme M + 2 Reduced ferredoxin + 2 CO2 + 2 H+ <=> Coenzyme M 7-mercaptoheptanoylthreonine-phosphate heterodisulfide + 2 Oxidized ferredoxin + 2 Formate (R11944, EC 1.8.98.6). Catalysed by formate dehydrogenase (coenzyme F420) alpha subunit: BED41_00295.

## Molybdenum cofactor biosynthesis, GTP => molybdenum cofactor (module M00880, partly present)
1) GTP <=> (8S)-3',8-Cyclo-7,8-dihydroguanosine 5'-triphosphate. GTP + S-Adenosyl-L-methionine + Reduced acceptor <=> (8S)-3',8-Cyclo-7,8-dihydroguanosine 5'-triphosphate + 5'-Deoxyadenosine + L-Methionine + Acceptor (R09394, EC 4.1.99.22). Catalysed by GTP 3',8-cyclase: BED41_07595.
2) (8S)-3',8-Cyclo-7,8-dihydroguanosine 5'-triphosphate <=> Precursor Z. (8S)-3',8-Cyclo-7,8-dihydroguanosine 5'-triphosphate + H2O <=> Precursor Z + Diphosphate (R11372, EC 4.6.1.17). Catalysed by cyclic pyranopterin monophosphate synthase: BED41_07600.
3) Precursor Z <=> Molybdopterin. Reaction R09395. No gene is listed for this step.
4) Molybdopterin <=> Adenylated molybdopterin. ATP + Molybdopterin <=> Diphosphate + Adenylated molybdopterin (R09726, EC 2.7.7.75). Catalysed by molybdopterin adenylyltransferase: BED41_07605.
5) Adenylated molybdopterin <=> Molybdoenzyme molybdenum cofactor. Adenylated molybdopterin + Molybdate <=> Molybdoenzyme molybdenum cofactor + AMP + H2O (R09735, EC 2.10.1.1). Catalysed by molybdopterin molybdotransferase: BED41_07585, BED41_07590.

## Pyrimidine deoxyribonucleotide biosynthesis, UDP => dTTP (module M00938, partly present)
1) UDP <=> dUDP. dUDP + Thioredoxin disulfide + H2O <=> Thioredoxin + UDP (R02018, EC 1.17.4.1). Catalysed by ribonucleoside-diphosphate reductase alpha chain: BED41_02305.
2) dUDP <=> dUTP. Reaction R02331. No gene is listed for this step.
3) dUTP <=> dUMP. dUTP + H2O <=> dUMP + Diphosphate (R02100, EC 3.6.1.23). Catalysed by dUTP diphosphatase: BED41_10275.
4) dUMP <=> dTMP. 5,10-Methylenetetrahydrofolate + dUMP + NADPH + H+ <=> Tetrahydrofolate + dTMP + NADP+ (R06613, EC 2.1.1.148). Catalysed by thymidylate synthase (FAD): BED41_06550.
5) dTMP <=> dTDP. ATP + dTMP <=> ADP + dTDP (R02094, EC 2.7.4.9). Catalysed by dTMP kinase: BED41_09540.
6) dTDP <=> dTTP. Reaction R02093. No gene is listed for this step.

## Tyrosine biosynthesis, chorismate => HPP => tyrosine (module M00025, partly present)
1) Chorismate <=> Prephenate (R01715, EC 5.4.99.5). Catalysed by chorismate mutase / prephenate dehydratase: BED41_05440, BED41_05445.
2) Prephenate <=> 3-(4-Hydroxyphenyl)pyruvate. Prephenate + NAD+ <=> 3-(4-Hydroxyphenyl)pyruvate + CO2 + NADH + H+ (R01728, EC 1.3.1.12). Catalysed by prephenate dehydrogenase: BED41_05460.
3) 3-(4-Hydroxyphenyl)pyruvate <=> L-Tyrosine. L-Tyrosine + 2-Oxoglutarate <=> 3-(4-Hydroxyphenyl)pyruvate + L-Glutamate (R00734, EC 2.6.1.1, 2.6.1.9). Catalysed by aspartate aminotransferase: BED41_10895; histidinol-phosphate aminotransferase: BED41_14820.

## C10-C20 isoprenoid biosynthesis, bacteria (module M00364, partly present)
1) Dimethylallyl diphosphate + Isopentenyl diphosphate <=> Geranyl diphosphate. Dimethylallyl diphosphate + Isopentenyl diphosphate <=> Diphosphate + Geranyl diphosphate (R01658, EC 2.5.1.1). Catalysed by geranylgeranyl diphosphate synthase, type II: BED41_07760.
2) Geranyl diphosphate + Isopentenyl diphosphate <=> trans,trans-Farnesyl diphosphate. Geranyl diphosphate + Isopentenyl diphosphate <=> Diphosphate + trans,trans-Farnesyl diphosphate (R02003, EC 2.5.1.10). Catalysed by geranylgeranyl diphosphate synthase, type II: BED41_07760.
3) trans,trans-Farnesyl diphosphate + Isopentenyl diphosphate <=> Geranylgeranyl diphosphate. trans,trans-Farnesyl diphosphate + Isopentenyl diphosphate <=> Diphosphate + Geranylgeranyl diphosphate (R02061, EC 2.5.1.29). Catalysed by geranylgeranyl diphosphate synthase, type II: BED41_07760.

## Methionine degradation (module M00035, partly present)
1) L-Methionine <=> S-Adenosyl-L-methionine. Orthophosphate + Diphosphate + S-Adenosyl-L-methionine <=> ATP + L-Methionine + H2O (R00177, EC 2.5.1.6). Catalysed by S-adenosylmethionine synthetase: BED41_06960.
2) S-Adenosyl-L-methionine <=> S-Adenosyl-L-homocysteine. S-Adenosyl-L-methionine + DNA cytosine <=> S-Adenosyl-L-homocysteine + 5-Methylcytosine in DNA (R04858, EC 2.1.1.37). Catalysed by DNA (cytosine-5)-methyltransferase 1: BED41_05650.
3) S-Adenosyl-L-homocysteine <=> L-Homocysteine. S-Adenosyl-L-homocysteine + H2O <=> Adenosine + L-Homocysteine (R00192, EC 3.13.2.1). Catalysed by adenosylhomocysteinase: BED41_09670.
4) L-Serine + L-Homocysteine <=> L-Cystathionine. Reaction R01290. No gene is listed for this step.

## Adenine ribonucleotide biosynthesis, IMP => ADP,ATP (module M00049, partly present)
1) IMP <=> N6-(1,2-Dicarboxyethyl)-AMP. GTP + IMP + L-Aspartate <=> GDP + Orthophosphate + N6-(1,2-Dicarboxyethyl)-AMP (R01135, EC 6.3.4.4). Catalysed by adenylosuccinate synthase: BED41_02385, BED41_08560.
2) N6-(1,2-Dicarboxyethyl)-AMP <=> AMP. N6-(1,2-Dicarboxyethyl)-AMP <=> Fumarate + AMP (R01083, EC 4.3.2.2). Catalysed by adenylosuccinate lyase: BED41_09515.
3) AMP <=> ADP. ATP + AMP <=> 2 ADP (R00127, EC 2.7.4.3). Catalysed by adenylate kinase: BED41_05185.
4) ADP <=> ATP. Reaction R00331. No gene is listed for this step.

## Pyrimidine ribonucleotide biosynthesis, UMP => UDP/UTP,CDP/CTP (module M00052, partly present)
1) UMP <=> UDP. ATP + UMP <=> ADP + UDP (R00158, EC 2.7.4.22). Catalysed by uridylate kinase: BED41_09935.
2) UDP <=> UTP. Reaction R00156. No gene is listed for this step.
3) UTP <=> CTP. ATP + UTP + Ammonia <=> ADP + Orthophosphate + CTP (R00571, EC 6.3.4.2). Catalysed by CTP synthase: BED41_06995. Alternatively: ATP + UTP + L-Glutamine + H2O <=> ADP + Orthophosphate + CTP + L-Glutamate (R00573, EC 6.3.4.2). Catalysed by CTP synthase: BED41_06995.
4) CTP <=> CDP. Reaction R00570. No gene is listed for this step.

## ADP-LDmanHep biosynthesis, sedoheptulose-7P => ADP-LDmanHep (module M00064, partly present)
1) Sedoheptulose 7-phosphate <=> D-glycero-beta-D-manno-Heptose 7-phosphate (R05645, EC 5.3.1.28). Catalysed by D-sedoheptulose 7-phosphate isomerase: BED41_12590.
2) D-glycero-beta-D-manno-Heptose 7-phosphate <=> D-glycero-beta-D-manno-Heptose 1,7-bisphosphate. ATP + D-glycero-beta-D-manno-Heptose 7-phosphate <=> ADP + D-glycero-beta-D-manno-Heptose 1,7-bisphosphate (R05646, EC 2.7.1.167). Catalysed by D-beta-D-heptose 7-phosphate kinase / D-beta-D-heptose 1-phosphate adenosyltransferase: BED41_12595.
3) D-glycero-beta-D-manno-Heptose 1,7-bisphosphate <=> D-glycero-beta-D-manno-Heptose 1-phosphate. Reaction R05647. No gene is listed for this step.
4) D-glycero-beta-D-manno-Heptose 1-phosphate <=> ADP-D-glycero-beta-D-manno-heptose. ATP + D-glycero-beta-D-manno-Heptose 1-phosphate <=> Diphosphate + ADP-D-glycero-beta-D-manno-heptose (R05644, EC 2.7.7.70). Catalysed by D-beta-D-heptose 7-phosphate kinase / D-beta-D-heptose 1-phosphate adenosyltransferase: BED41_12595.
5) ADP-D-glycero-beta-D-manno-heptose <=> ADP-L-glycero-beta-D-manno-heptose. Reaction R05176. No gene is listed for this step.

## Biotin biosynthesis, pimeloyl-ACP/CoA => biotin (module M00123, partly present)
1) Pimeloyl-[acyl-carrier protein] <=> 8-Amino-7-oxononanoate. Reaction R10124. No gene is listed for this step.
2) New starting compound: Pimeloyl-CoA <=> 8-Amino-7-oxononanoate. Reaction R03210. No gene is listed for this step.
3) 8-Amino-7-oxononanoate <=> 7,8-Diaminononanoate. S-Adenosyl-L-methionine + 8-Amino-7-oxononanoate <=> S-Adenosyl-4-methylthio-2-oxobutanoate + 7,8-Diaminononanoate (R03231, EC 2.6.1.62). Catalysed by adenosylmethionine---8-amino-7-oxononanoate aminotransferase: BED41_11475.
4) 7,8-Diaminononanoate <=> Dethiobiotin. ATP + 7,8-Diaminononanoate + CO2 <=> ADP + Orthophosphate + Dethiobiotin (R03182, EC 6.3.3.3). Catalysed by dethiobiotin synthetase: BED41_11480.
5) Dethiobiotin <=> Biotin. Dethiobiotin + Sulfur donor + 2 S-Adenosyl-L-methionine + 2 e- + 2 H+ <=> Biotin + 2 L-Methionine + 2 5'-Deoxyadenosine (R01078, EC 2.8.1.6). Catalysed by biotin synthase: BED41_07410, BED41_11485.

## Und-P-alpha-L-Ara4N biosynthesis, UDP-Glc => UDP-L-Ara4FN => Und-P-alpha-L-Ara4N (module M00761, partly present)
1) UDP-glucose <=> UDP-glucuronate. UDP-glucose + H2O + 2 NAD+ <=> UDP-glucuronate + 2 NADH + 2 H+ (R00286, EC 1.1.1.22). Catalysed by UDPglucose 6-dehydrogenase: BED41_13830.
2) UDP-glucuronate <=> UDP-L-Ara4O. Reaction R07658. No gene is listed for this step.
3) UDP-L-Ara4O <=> UDP-L-Ara4N. Reaction R07659. No gene is listed for this step.
4) UDP-L-Ara4N <=> UDP-L-Ara4FN. Reaction R07660. No gene is listed for this step.
5) UDP-L-Ara4FN <=> Undecaprenyl phosphate alpha-L-Ara4FN. UDP-L-Ara4FN + di-trans,poly-cis-Undecaprenyl phosphate <=> Undecaprenyl phosphate alpha-L-Ara4FN + UDP (R07661, EC 2.4.2.53). Catalysed by undecaprenyl-phosphate 4-deoxy-4-formamido-L-arabinose transferase: BED41_13805.
6) Undecaprenyl phosphate alpha-L-Ara4FN <=> Undecaprenyl phosphate alpha-L-Ara4N. Undecaprenyl phosphate alpha-L-Ara4FN + H2O <=> Undecaprenyl phosphate alpha-L-Ara4N + Formate (R07662, EC 3.5.1.-). Catalysed by undecaprenyl phosphate-alpha-L-ara4FN deformylase: BED41_13820.

## Leucine biosynthesis, 2-oxoisovalerate => 2-oxoisocaproate (module M00432, partly present)
1) 3-Methyl-2-oxobutanoic acid + Acetyl-CoA <=> alpha-Isopropylmalate. alpha-Isopropylmalate + CoA <=> Acetyl-CoA + 3-Methyl-2-oxobutanoic acid + H2O (R01213, EC 2.3.3.13). Catalysed by 2-isopropylmalate synthase: BED41_01510.
2) alpha-Isopropylmalate => (2R,3S)-3-Isopropylmalate. alpha-Isopropylmalate <=> 2-Isopropylmaleate + H2O (R03968, EC 4.2.1.33). Catalysed by 3-isopropylmalate/(R)-2-methylmalate dehydratase large subunit: BED41_00580, BED41_02025, BED41_02035; 3-isopropylmalate/(R)-2-methylmalate dehydratase small subunit: BED41_00585, leuD (BED41_02030), BED41_02040. Then: (2R,3S)-3-Isopropylmalate <=> 2-Isopropylmaleate + H2O (R04001, EC 4.2.1.33). Catalysed by 3-isopropylmalate/(R)-2-methylmalate dehydratase large subunit: BED41_00580, BED41_02025, BED41_02035; 3-isopropylmalate/(R)-2-methylmalate dehydratase small subunit: BED41_00585, leuD, BED41_02040.
3) (2R,3S)-3-Isopropylmalate <=> 4-Methyl-2-oxopentanoate. Reaction R04426 then R01652. No gene is listed for this step.

## Fatty acid biosynthesis, initiation (module M00082, partly present)
1) Acetyl-CoA <=> Malonyl-CoA. Reaction R00742. No gene is listed for this step.
2) Malonyl-CoA <=> Malonyl-[acyl-carrier protein]. Malonyl-CoA + Acyl-carrier protein <=> CoA + Malonyl-[acyl-carrier protein] (R01626, EC 2.3.1.39). Catalysed by [acyl-carrier-protein] S-malonyltransferase: BED41_06180.
3) From the substrate of step 1: Acetyl-CoA <=> Acetyl-[acyl-carrier protein]. Reaction R01624. No gene is listed for this step.
4) Acetyl-[acyl-carrier protein] + Malonyl-[acyl-carrier protein] <=> Acetoacetyl-[acp]. Reaction R04355 (BED41_06195), as in step 1 of module M00083.
- Alternative to steps 3-4: Acetyl-CoA + Malonyl-[acyl-carrier protein] <=> Acetoacetyl-[acp]. Acetyl-CoA + Malonyl-[acyl-carrier protein] <=> Acetoacetyl-[acp] + CoA + CO2 (R10707, EC 2.3.1.180). Catalysed by 3-oxoacyl-[acyl-carrier-protein] synthase III: BED41_06170, BED41_09405.

## dTDP-L-Rha biosynthesis, Glc-1P => dTDP-L-Rha (module M00793, partly present)
1) D-Glucose 1-phosphate <=> dTDP-glucose. dTTP + D-Glucose 1-phosphate <=> Diphosphate + dTDP-glucose (R02328, EC 2.7.7.24). Catalysed by glucose-1-phosphate thymidylyltransferase: BED41_13375.
2) dTDP-glucose <=> dTDP-4-oxo-6-deoxy-D-glucose. dTDP-glucose <=> dTDP-4-oxo-6-deoxy-D-glucose + H2O (R06513, EC 4.2.1.46). Catalysed by dTDP-glucose 4,6-dehydratase: BED41_13370.
3) dTDP-4-oxo-6-deoxy-D-glucose <=> dTDP-4-dehydro-beta-L-rhamnose. Reaction R06514. No gene is listed for this step.
4) dTDP-4-dehydro-beta-L-rhamnose <=> dTDP-L-rhamnose. dTDP-L-rhamnose + NADP+ <=> dTDP-4-dehydro-beta-L-rhamnose + NADPH + H+ (R02777, EC 1.1.1.133). Catalysed by dTDP-4-dehydrorhamnose reductase: BED41_13425, BED41_15220.

## Proline metabolism (module M00972, partly present)
1) L-Ornithine <=> L-Glutamate 5-semialdehyde. L-Ornithine + 2-Oxoglutarate <=> L-Glutamate 5-semialdehyde + L-Glutamate (R00667, EC 2.6.1.13). Catalysed by ornithine--oxo-acid transaminase: BED41_04630.
2) L-Glutamate 5-semialdehyde <=> (S)-1-Pyrroline-5-carboxylate. L-Glutamate 5-semialdehyde <=> (S)-1-Pyrroline-5-carboxylate + H2O (R03314). Non-enzymatic.
3) (S)-1-Pyrroline-5-carboxylate <=> L-Proline. L-Proline + NAD+ <=> (S)-1-Pyrroline-5-carboxylate + NADH + H+ (R01248, EC 1.5.1.2). Catalysed by pyrroline-5-carboxylate reductase: BED41_04340, BED41_04375, BED41_04635, BED41_11805, BED41_14745, BED41_15100. Alternatively: L-Proline + NADP+ <=> (S)-1-Pyrroline-5-carboxylate + NADPH + H+ (R01251, EC 1.5.1.2). Catalysed by pyrroline-5-carboxylate reductase: BED41_04340, BED41_04375, BED41_04635, BED41_11805, BED41_14745, BED41_15100.
4) L-Proline <=> (S)-1-Pyrroline-5-carboxylate. Reaction R01253. No gene is listed for this step.

## Guanine ribonucleotide degradation, GMP => Urate (module M00959, partly present)
1) GMP <=> Guanosine. GMP + H2O <=> Guanosine + Orthophosphate (R01227, EC 3.1.3.5). Catalysed by 5'/3'-nucleotidase: BED41_10830; 5'-nucleotidase / UDP-sugar diphosphatase: BED41_12065.
2) Guanosine <=> Guanine. Guanosine + Orthophosphate <=> Guanine + alpha-D-Ribose 1-phosphate (R02147, EC 2.4.2.1). Catalysed by purine-nucleoside phosphorylase: BED41_09590; purine-nucleoside/S-methyl-5'-thioadenosine phosphorylase / adenosine deaminase: BED41_08040; purine/pyrimidine-nucleoside phosphorylase: BED41_02915, BED41_04390.
3) Guanine <=> Xanthine. Reaction R01676. No gene is listed for this step.
4) Xanthine <=> Urate. Reaction R02103 (BED41_04880, BED41_09260, BED41_12980), as in step 7 of module M00958.

## Thiamine biosynthesis, archaea, AIR (+ NAD+) => TMP/TPP (module M00896, partly present)
1) Glycine + NAD+ <=> ADP-5-ethyl-4-methylthiazole-2-carboxylate. Reaction R12026. No gene is listed for this step.
2) ADP-5-ethyl-4-methylthiazole-2-carboxylate <=> 2-(2-Carboxy-4-methylthiazol-5-yl)ethyl phosphate. Reaction R10711. No gene is listed for this step.
3) New starting compound: Aminoimidazole ribotide <=> 4-Amino-2-methyl-5-(phosphooxymethyl)pyrimidine. Aminoimidazole ribotide + S-Adenosyl-L-methionine <=> 4-Amino-2-methyl-5-(phosphooxymethyl)pyrimidine + 5'-Deoxyadenosine + L-Methionine + Formate + CO (R03472, EC 4.1.99.17). Catalysed by phosphomethylpyrimidine synthase: BED41_13130.
4) 4-Amino-2-methyl-5-(phosphooxymethyl)pyrimidine <=> 4-Amino-5-hydroxymethyl-2-methylpyrimidine diphosphate. Reaction R04509 (BED41_10850), as in step 3 of module M00899.
5) 4-Amino-5-hydroxymethyl-2-methylpyrimidine diphosphate + 2-(2-Carboxy-4-methylthiazol-5-yl)ethyl phosphate <=> Thiamin monophosphate. 4-Amino-5-hydroxymethyl-2-methylpyrimidine diphosphate + 2-(2-Carboxy-4-methylthiazol-5-yl)ethyl phosphate <=> Thiamin monophosphate + Diphosphate + CO2 (R10712, EC 2.5.1.3). Catalysed by thiamine-phosphate pyrophosphorylase: BED41_10860.
6) Thiamin monophosphate <=> Thiamin diphosphate. Reaction R00617. No gene is listed for this step.

## Serine biosynthesis, glycerate-3P => serine (module M00020, partly present)
1) 3-Phospho-D-glycerate <=> 3-Phosphonooxypyruvate. 3-Phospho-D-glycerate + NAD+ <=> 3-Phosphonooxypyruvate + NADH + H+ (R01513, EC 1.1.1.95). Catalysed by D-3-phosphoglycerate dehydrogenase / 2-oxoglutarate reductase: BED41_03610, BED41_07800.
2) 3-Phosphonooxypyruvate <=> O-Phospho-L-serine. Reaction R04173. No gene is listed for this step.
3) O-Phospho-L-serine <=> L-Serine. O-Phospho-L-serine + H2O <=> L-Serine + Orthophosphate (R00582, EC 3.1.3.3). Catalysed by phosphoserine phosphatase: BED41_07805.

## GABA (gamma-Aminobutyrate) shunt (module M00027, partly present)
1) L-Glutamate <=> 4-Aminobutanoate. L-Glutamate <=> 4-Aminobutanoate + CO2 (R00261, EC 4.1.1.15). Catalysed by glutamate decarboxylase: BED41_13890.
2) 4-Aminobutanoate <=> Succinate semialdehyde. 4-Aminobutanoate + 2-Oxoglutarate <=> Succinate semialdehyde + L-Glutamate (R01648, EC 2.6.1.19). Catalysed by 4-aminobutyrate aminotransferase: BED41_14930.
3) Succinate semialdehyde <=> Succinate. Reaction R00713 or R00714. No gene is listed for this step.

## Propanoyl-CoA metabolism, propanoyl-CoA => succinyl-CoA (module M00741, partly present)
1) Propanoyl-CoA <=> (S)-Methylmalonyl-CoA. Reaction R01859. No gene is listed for this step.
2) (S)-Methylmalonyl-CoA <=> (R)-Methylmalonyl-CoA. (R)-Methylmalonyl-CoA <=> (S)-Methylmalonyl-CoA (R02765, EC 5.1.99.1). Catalysed by methylmalonyl-CoA/ethylmalonyl-CoA epimerase: BED41_04290.
3) (R)-Methylmalonyl-CoA <=> Succinyl-CoA (R00833, EC 5.4.99.2). Catalysed by methylmalonyl-CoA mutase: BED41_13600, BED41_13605; methylmalonyl-CoA mutase, N-terminal domain: BED41_04280; methylmalonyl-CoA mutase, C-terminal domain: BED41_04285, BED41_10200.

## Glycogen degradation, glycogen => glucose-6P (module M00855, partly present)
1) Starch <=> D-Glucose 1-phosphate. Starch + Orthophosphate <=> Amylose + D-Glucose 1-phosphate (R02111, EC 2.4.1.1). Catalysed by glycogen phosphorylase: BED41_04545; 4-alpha-glucanotransferase: BED41_04230.
2) D-Glucose 1-phosphate <=> D-Glucose 6-phosphate (R08639, EC 5.4.2.2). Catalysed by phosphoglucomutase: BED41_11325; phosphomannomutase / phosphoglucomutase: BED41_14090.

## UDP-L-FucNAc biosynthesis, UDP-GlcNAc => UDP-L-FucNAc (module M00923, partly present)
1) UDP-N-acetyl-alpha-D-glucosamine <=> UDP-2-acetamido-2,6-dideoxy-beta-L-arabino-hexos-4-ulose. UDP-N-acetyl-alpha-D-glucosamine <=> UDP-2-acetamido-2,6-dideoxy-beta-L-arabino-hexos-4-ulose + H2O (R09697, EC 4.2.1.115). Catalysed by UDP-N-acetylglucosamine 4,6-dehydratase: BED41_13430, BED41_15215.
2) UDP-2-acetamido-2,6-dideoxy-beta-L-arabino-hexos-4-ulose <=> UDP-2-acetamido-2,6-dideoxy-beta-L-lyxo-4-hexulose. Reaction R12553. No gene is listed for this step.
3) UDP-2-acetamido-2,6-dideoxy-beta-L-lyxo-4-hexulose <=> UDP-2-acetamido-2,6-dideoxy-beta-L-talose. Reaction R12552. No gene is listed for this step.
4) UDP-2-acetamido-2,6-dideoxy-beta-L-talose <=> UDP-N-acetyl-beta-L-fucosamine (R10676, EC 5.1.3.28). Catalysed by UDP-N-acetyl-L-fucosamine synthase: BED41_13420, BED41_15225.

## Further reactions
- 3-Oxohexanoyl-CoA <=> Butanoyl-CoA + Acetyl-CoA. Acetyl-CoA + Butanoyl-CoA <=> CoA + 3-Oxohexanoyl-CoA (R01177, EC 2.3.1.9). Catalysed by acetyl-CoA C-acetyltransferase: BED41_01560, BED41_10190.
- Acetoacetyl-CoA <=> Acetyl-CoA. 2 Acetyl-CoA <=> CoA + Acetoacetyl-CoA (R00238, EC 2.3.1.9). Catalysed by acetyl-CoA C-acetyltransferase: BED41_01560, BED41_10190.
- Fumarate <=> (S)-Malate. (S)-Malate <=> Fumarate + H2O (R01082, EC 4.2.1.2). Catalysed by fumarate hydratase subunit alpha: BED41_04925, BED41_14060; fumarate hydratase subunit beta: BED41_04930, BED41_14065.
- 2-Hydroxymuconate <=> gamma-Oxalocrotonate (R03966, EC 5.3.2.6). Catalysed by 4-oxalocrotonate tautomerase: BED41_01195, BED41_03270, BED41_14075.
- 2-Hydroxy-2,4-pentadienoate <=> 4-Hydroxy-2-oxopentanoate. 2-Hydroxy-2,4-pentadienoate + H2O <=> 4-Hydroxy-2-oxopentanoate (R02601, EC 4.2.1.80). Catalysed by 2-keto-4-pentenoate hydratase: BED41_05590.
- Acetaldehyde <=> Acetyl-CoA. Acetaldehyde + CoA + NAD+ <=> Acetyl-CoA + NADH + H+ (R00228, EC 1.2.1.10). Catalysed by acetaldehyde dehydrogenase (acetylating): BED41_04145; acetaldehyde dehydrogenase / alcohol dehydrogenase: BED41_11335.
- 2-Hydroxy-5-methyl-cis,cis-muconate <=> 2-Oxo-5-methyl-cis-muconate (R05389, EC 5.3.2.6). Catalysed by 4-oxalocrotonate tautomerase: BED41_01195, BED41_03270, BED41_14075.
- Propanal <=> Propanoyl-CoA. Propanal + NAD+ + CoA <=> Propanoyl-CoA + NADH + H+ (R09097, EC 1.2.1.87). Catalysed by propionaldehyde dehydrogenase: BED41_08950.
- Acetyl-CoA <=> Pyruvate. 2 Reduced ferredoxin + Acetyl-CoA + CO2 + 2 H+ <=> 2 Oxidized ferredoxin + Pyruvate + CoA (R01196, EC 1.2.7.1, 1.2.7.11). Catalysed by pyruvate ferredoxin oxidoreductase alpha subunit: porA (BED41_12005); pyruvate ferredoxin oxidoreductase beta subunit: BED41_12010; pyruvate ferredoxin oxidoreductase delta subunit: BED41_12000; 2-oxoglutarate/2-oxoacid ferredoxin oxidoreductase subunit alpha: BED41_08360; 2-oxoglutarate/2-oxoacid ferredoxin oxidoreductase subunit beta: BED41_08355; pyruvate-ferredoxin/flavodoxin oxidoreductase: BED41_00350, BED41_01520, BED41_03210.
- Acetyl-CoA <=> Pyruvate. Pyruvate + CoA + Oxidized flavodoxin <=> Acetyl-CoA + CO2 + Reduced flavodoxin (R10866, EC 1.2.8.1). Catalysed by pyruvate-ferredoxin/flavodoxin oxidoreductase: BED41_00350, BED41_01520, BED41_03210.
- Pyruvate <=> Phosphoenolpyruvate. ATP + Pyruvate + H2O <=> AMP + Phosphoenolpyruvate + Orthophosphate (R00199, EC 2.7.9.2). Catalysed by pyruvate, water dikinase: BED41_00445.
- Pyruvate <=> Phosphoenolpyruvate. ATP + Pyruvate + Orthophosphate <=> AMP + Phosphoenolpyruvate + Diphosphate (R00206, EC 2.7.9.1). Catalysed by pyruvate, orthophosphate dikinase: BED41_06765.
